Vitamin B6 metabolism in Enterobacter asburiae
Subsystem of 61645.240 (emmamglass/ProbioticsAndWomensHealth), a genome-scale metabolic model of Enterobacter asburiae. It holds 15 reactions and 17 genes.
The model file names no subsystems; reactions are grouped by the subsystem or pathway that their identifiers have in BiGG, VMH, KEGG or MetaCyc, so a group may be only a fragment of its pathway.
Identifiers like hao:PCC7418_2414 are KEGG genes, often of other species, which seem to stand in for this genome's matching genes.

1. PYRIDOXINE-4-DEHYDROGENASE-RXN, EC 1.1.1.65
   Pyridoxol + NADP <=> Pyridoxal + NADPH + H+  (cytosol)
   Genes: hao:PCC7418_2414 or enx:NI40_010015 or bur:Bcep18194_B2855 or aca:ACP_2521

2. Rxnbwi-11.D, EC 2.7.1.35
   ATP + Pyridoxal <=> Pyridoxal phosphate + ADP + H+  (cytosol)
   Genes: enx:NI40_009720 or rsk:RSKD131_0231 or enx:NI40_016080

3. 2.7.1.35 (Plastidal), EC 2.7.1.-
   ATP + Pyridoxol <=> ADP + H+ + Pyridoxine phosphate  (cytosol)
   Genes: enx:NI40_009720 or rsk:RSKD131_0231 or enx:NI40_016080

4. 1.4.3.5 (Plastidal)
   O2 + Pyridoxine phosphate => Pyridoxal phosphate + H2O2  (cytosol)
   Genes: enx:NI40_009710

5. 2.7.1.35 (Plastidal)
   PM + ATP <=> Pyridoxamine phosphate + ADP + H+  (cytosol)
   Genes: enx:NI40_009720 or rsk:RSKD131_0231 or enx:NI40_016080

6. 1.4.3.5 (Plastidal)
   H2O + O2 + Pyridoxamine phosphate => NH3 + Pyridoxal phosphate + H2O2  (cytosol)
   Genes: enx:NI40_009710

7. NAD-dependent threonine 4-phosphate dehydrogenase, EC 1.1.1.262
   4-(Phosphonooxy)-threonine + NAD <=> 2-Amino-3-oxo-4-phosphonooxybutyrate + NADH + H+  (cytosol)
   Genes: eau:DI57_15105 or rhj:HZY79_12550

8. rxn05116
   H+ + 2-Amino-3-oxo-4-phosphonooxybutyrate => CO2 + 3-Amino-2-oxopropyl phosphate  (cytosol)
   Genes: eau:DI57_15105 or rhj:HZY79_12550

9. pyridoxine 5'-phosphate synthase, EC 2.6.99.2
   3-Amino-2-oxopropyl phosphate + 1-deoxy-D-xylulose5-phosphate => Pyridoxine phosphate + 2 H2O + Phosphate + H+  (cytosol)
   Genes: ctt:CtCNB1_0984 or eau:DI57_02565

10. O-Phospho-4-hydroxy-L-threonine phospho-lyase (adding water), EC 4.2.3.1
   H2O + 4-(Phosphonooxy)-threonine => 4-Hydroxy-L-threonine + Phosphate  (cytosol)
   Genes: chyo:CHH_0674 or enx:NI40_003195

11. D-erythrose 4-phosphate:NAD+ oxidoreductase, EC 1.2.1.72
   H2O + NAD + D-Erythrose4-phosphate <=> 4-Phosphoerythronate + NADH + 2 H+  (cytosol)
   Genes: eau:DI57_00750

12. 4-phospho-D-erythronate:NAD+ 2-oxidoreductase, EC 1.1.1.290
   4-Phosphoerythronate + NAD <=> 2-Oxo-3-hydroxy-4-phosphobutanoate + NADH + H+  (cytosol)
   Genes: enx:NI40_015770

13. O-Phospho-4-hydroxy-L-threonine:2-oxoglutarate aminotransferase, EC 2.6.1.52
   4-(Phosphonooxy)-threonine + 2-Oxoglutarate <=> L-Glutamate + 2-Oxo-3-hydroxy-4-phosphobutanoate  (cytosol)
   Genes: eau:DI57_11250

14. Pyridoxine:oxygen oxidoreductase (deaminating), EC 1.1.3.12, 1.4.3.5
   O2 + Pyridoxol => H2O2 + Pyridoxal  (cytosol)
   Genes: enx:NI40_009710

15. Pyridoxamine:oxygen oxidoreductase (deaminating), EC 1.4.3.5
   PM + H2O + O2 => NH3 + H2O2 + Pyridoxal  (cytosol)
   Genes: enx:NI40_009710